# Cardiolipin Biosynthesis CL(16:0/16:0/20:3(11Z,14Z,17Z)/22:6(4Z,7Z,10Z,13Z,16Z,19Z)) (SMP0663938)

Organism: Rattus norvegicus
Category: Metabolite Pathway / Metabolic
Propagated by homology from SMP02

## Description
Cardiolipin (CL) is an important component of the inner mitochondrial membrane where it constitutes about 20% of the total lipid composition. It is essential for the optimal function of numerous enzymes that are involved in mitochondrial energy metabolism (Wikipedia). Cardiolipin biosynthesis occurs mainly in the mitochondria, but there also exists an alternative synthesis route for CDP-diacylglycerol that takes place in the endoplasmic reticulum. This second route may supplement this pathway. All membrane-localized enzymes are coloured dark green in the image. First, dihydroxyacetone phosphate (or glycerone phosphate) from glycolysis is used by the cytosolic enzyme glycerol-3-phosphate dehydrogenase [NAD(+)] to synthesize sn-glycerol 3-phosphate. Second, the mitochondrial outer membrane enzyme glycerol-3-phosphate acyltransferase esterifies an acyl-group to the sn-1 position of sn-glycerol 3-phosphate to form 1-acyl-sn-glycerol 3-phosphate (lysophosphatidic acid or LPA). Third, the enzyme 1-acyl-sn-glycerol-3-phosphate acyltransferase converts LPA into phosphatidic acid (PA or 1,2-diacyl-sn-glycerol 3-phosphate) by esterifying an acyl-group to the sn-2 position of the glycerol backbone. PA is then transferred to the inner mitochondrial membrane to continue cardiolipin synthesis. Fourth, magnesium-dependent phosphatidate cytidylyltransferase catalyzes the conversion of PA into CDP-diacylglycerol. Fifth, CDP-diacylglycerol--glycerol-3-phosphate 3-phosphatidyltransferase synthesizes phosphatidylglycerophosphate (PGP). Sixth, phosphatidylglycerophosphatase and protein-tyrosine phosphatase dephosphorylates PGP to form phosphatidylglycerol (PG). Last, cardiolipin synthase catalyzes the synthesis of cardiolipin by transferring a phosphatidyl group from a second CDP-diacylglycerol to PG. It requires a divalent metal cation cofactor.

## References
PMID 15057822, PMID 22673903, PMID 15489334, PMID 15632090